# Cardiolipin Biosynthesis CL(18:0/18:3(6Z,9Z,12Z)/18:3(6Z,9Z,12Z)/18:3(6Z,9Z,12Z)) (SMP0081433, PW082449)

Organism: Arabidopsis thaliana
Category: Metabolic

## Description
Cardiolipin (CL) is an important component of the inner mitochondrial membrane, and it is essential for the optimal function of numerous enzymes that are involved in mitochondrial energy metabolism (Wikipedia). Cardiolipin biosynthesis occurs mainly in the mitochondria. All membrane-localized enzymes are coloured dark green in the image. First, dihydroxyacetone phosphate (or glycerone phosphate) from glycolysis is used by the chloroplastic enzyme glycerol-3-phosphate dehydrogenase [NAD(+)] to synthesize sn-glycerol 3-phosphate. Second, the mitochondrial enzyme glycerol-3-phosphate acyltransferase esterifies an acyl-group to the sn-1 position of sn-glycerol 3-phosphate to form 1-acyl-sn-glycerol 3-phosphate (lysophosphatidic acid or LPA). Third, the enzyme 1-acyl-sn-glycerol-3-phosphate acyltransferase converts LPA into phosphatidic acid (PA or 1,2-diacyl-sn-glycerol 3-phosphate) by esterifying an acyl-group to the sn-2 position of the glycerol backbone. PA is then transferred to the inner mitochondrial membrane to continue cardiolipin synthesis. Fourth, magnesium-dependent phosphatidate cytidylyltransferase catalyzes the conversion of PA into CDP-diacylglycerol. Fifth, CDP-diacylglycerol--glycerol-3-phosphate 3-phosphatidyltransferase synthesizes phosphatidylglycerophosphate (PGP). Sixth, phosphatidylglycerophosphatase and protein-tyrosine phosphatase dephosphorylates PGP to form phosphatidylglycerol (PG). Last, cardiolipin synthase catalyzes the synthesis of cardiolipin by transferring a phosphatidyl group from a second CDP-diacylglycerol to PG. It requires a divalent metal cation cofactor.

## Proteins
Cardiolipin synthase (CMP-forming), mitochondrial (CLS, Q93YW7); Phosphatidate cytidylyltransferase 1 (CDS1, O04928); 1-acyl-sn-glycerol-3-phosphate acyltransferase 3 (LPAT3, Q9SYC8); Putative dual specificity protein phosphatase DSP8 (AT2G35680, Q9ZQP1); glycerol-3-phosphate acyltransferase 1 (GPAT1, Q9SHJ5); CDP-diacylglycerol--glycerol-3-phosphate 3-phosphatidyltransferase 1, chloroplastic (PGP1, O80952); Glycerol-3-phosphate dehydrogenase [NAD(+)] 1, chloroplastic (DHAPRD, Q9SCX9)

## Metabolites
CDP-DG(18:0/18:3(6Z,9Z,12Z)); CDP-DG(18:3(6Z,9Z,12Z)/18:3(6Z,9Z,12Z)); CL(18:0/18:3(6Z,9Z,12Z)/18:3(6Z,9Z,12Z)/18:3(6Z,9Z,12Z)); Coenzyme A; Cytidine monophosphate; Cytidine triphosphate; Dihydroxyacetone phosphate; Glycerol 3-phosphate; Hydrogen Ion; LPA(18:0/0:0); NAD; NADH; PA(18:0/18:3(6Z,9Z,12Z)); PG(18:0/18:3(6Z,9Z,12Z)); PGP(18:0/18:3(6Z,9Z,12Z)); Phosphate; Pyrophosphate; Stearoyl-CoA; Water; gamma-Linolenoyl-CoA

## Reactions
1. NADH + Dihydroxyacetone phosphate + Hydrogen Ion => NAD + Glycerol 3-phosphate; enzyme: Glycerol-3-phosphate dehydrogenase [NAD(+)], chloroplastic (DHAPRD)
2. Stearoyl-CoA + Glycerol 3-phosphate => Coenzyme A + LPA(18:0/0:0); enzyme: glycerol-3-phosphate acyltransferase 1 (GPAT1)
3. LPA(18:0/0:0) + gamma-Linolenoyl-CoA => Coenzyme A + PA(18:0/18:3(6Z,9Z,12Z)); enzyme: 1-acyl-sn-glycerol-3-phosphate acyltransferase 3 (LPAT3)
4. Transport: PA(18:0/18:3(6Z,9Z,12Z)) [Mitochondrial Outer Membrane] => PA(18:0/18:3(6Z,9Z,12Z)) [Mitochondrial Inner Membrane]
5. PA(18:0/18:3(6Z,9Z,12Z)) + Cytidine triphosphate => CDP-DG(18:0/18:3(6Z,9Z,12Z)) + Pyrophosphate; enzyme: Phosphatidate cytidylyltransferase 1 (CDS1); EC 2.7.7.41
6. CDP-DG(18:0/18:3(6Z,9Z,12Z)) + Glycerol 3-phosphate => Cytidine monophosphate + PGP(18:0/18:3(6Z,9Z,12Z)); enzyme: CDP-diacylglycerol--glycerol-3-phosphate 3-phosphatidyltransferase 1, chloroplastic (PGP1); EC 2.7.8.5
7. Water + PGP(18:0/18:3(6Z,9Z,12Z)) => Phosphate + PG(18:0/18:3(6Z,9Z,12Z)); enzyme: Putative dual specificity protein phosphatase DSP8 (AT2G35680)
8. CDP-DG(18:3(6Z,9Z,12Z)/18:3(6Z,9Z,12Z)) + PG(18:0/18:3(6Z,9Z,12Z)) => Cytidine monophosphate + CL(18:0/18:3(6Z,9Z,12Z)/18:3(6Z,9Z,12Z)/18:3(6Z,9Z,12Z)); enzyme: Cardiolipin synthase (CMP-forming), mitochondrial (CLS)

## Linked pathways
Glycolysis via Dihydroxyacetone phosphate